A KEGG organism pathway
Organism: Bacillus paramycoides JYZ-SD5 (Prokaryotes > Bacteria > Bacilli > Caryophanales)
Derived from the reference map by orthology, which does not show that the pathway is active here.
Only part of this genome's gene assignments is listed here.

[Reactions]
* Adenylyl sulfate => 3'-Phosphoadenylyl sulfate. ATP + Adenylyl sulfate <=> ADP + 3'-Phosphoadenylyl sulfate (R00509, EC 2.7.1.25). Catalysed by adenylylsulfate kinase: cysC (AAG068_07180).

The pathway described above: Sulfur cycle - Bacillus paramycoides JYZ-SD5
KEGG pathway bpay01320
Class: Pathway map
